Biosynthesis of secondary metabolites - Streptococcus pyogenes STAB901 (serotype M44)
KEGG pathway spyo01110
Organism: Streptococcus pyogenes STAB901 (serotype M44) (Prokaryotes > Bacteria > Bacilli > Streptococcus)
Derived from the reference map by orthology, which does not show that the pathway is active here.
Class: Pathway map

C10-C20 isoprenoid biosynthesis, bacteria (module M00364, complete in this genome)
Step 1: Dimethylallyl diphosphate + Isopentenyl diphosphate <=> Geranyl diphosphate. Dimethylallyl diphosphate + Isopentenyl diphosphate <=> Diphosphate + Geranyl diphosphate (R01658, EC 2.5.1.1). Catalysed by geranylgeranyl diphosphate synthase, type II: STAB901_06145.
Step 2: Geranyl diphosphate + Isopentenyl diphosphate <=> trans,trans-Farnesyl diphosphate. Geranyl diphosphate + Isopentenyl diphosphate <=> Diphosphate + trans,trans-Farnesyl diphosphate (R02003, EC 2.5.1.10). Catalysed by geranylgeranyl diphosphate synthase, type II: STAB901_06145.
Step 3: trans,trans-Farnesyl diphosphate + Isopentenyl diphosphate <=> Geranylgeranyl diphosphate. trans,trans-Farnesyl diphosphate + Isopentenyl diphosphate <=> Diphosphate + Geranylgeranyl diphosphate (R02061, EC 2.5.1.29). Catalysed by geranylgeranyl diphosphate synthase, type II: STAB901_06145.

Cysteine biosynthesis, serine => cysteine (module M00021, complete in this genome)
Step 1: L-Serine <=> O-Acetyl-L-serine. L-Serine + Acetyl-CoA <=> O-Acetyl-L-serine + CoA (R00586, EC 2.3.1.30). Catalysed by serine O-acetyltransferase: STAB901_08075.
Step 2: O-Acetyl-L-serine + Hydrogen sulfide <=> L-Cysteine. O-Acetyl-L-serine + Hydrogen sulfide <=> L-Cysteine + Acetate (R00897, EC 2.5.1.47). Catalysed by cysteine synthase: STAB901_06675.

Shikimate pathway, phosphoenolpyruvate + erythrose-4P => chorismate (module M00022, partly present)
Step 1: Phosphoenolpyruvate + D-Erythrose 4-phosphate <=> 2-Dehydro-3-deoxy-D-arabino-heptonate 7-phosphate. Phosphoenolpyruvate + D-Erythrose 4-phosphate + H2O <=> 2-Dehydro-3-deoxy-D-arabino-heptonate 7-phosphate + Orthophosphate (R01826, EC 2.5.1.54). Catalysed by 3-deoxy-7-phosphoheptulonate synthase: STAB901_06475.
Step 2: 2-Dehydro-3-deoxy-D-arabino-heptonate 7-phosphate <=> 3-Dehydroquinate. 2-Dehydro-3-deoxy-D-arabino-heptonate 7-phosphate <=> 3-Dehydroquinate + Orthophosphate (R03083, EC 4.2.3.4). Catalysed by 3-dehydroquinate synthase: STAB901_06480.
Step 3: 3-Dehydroquinate <=> 3-Dehydroshikimate. 3-Dehydroquinate <=> 3-Dehydroshikimate + H2O (R03084, EC 4.2.1.10). Catalysed by 3-dehydroquinate dehydratase I: aroD (STAB901_03390).
Step 4: 3-Dehydroshikimate <=> Shikimate. Reaction R02413. No gene is listed for this step.
Step 5: Shikimate <=> Shikimate 3-phosphate. ATP + Shikimate <=> ADP + Shikimate 3-phosphate (R02412, EC 2.7.1.71). Catalysed by shikimate kinase: STAB901_05765.
Step 6: Shikimate 3-phosphate <=> 5-O-(1-Carboxyvinyl)-3-phosphoshikimate. Phosphoenolpyruvate + Shikimate 3-phosphate <=> Orthophosphate + 5-O-(1-Carboxyvinyl)-3-phosphoshikimate (R03460, EC 2.5.1.19). Catalysed by 3-phosphoshikimate 1-carboxyvinyltransferase: STAB901_05770.
Step 7: 5-O-(1-Carboxyvinyl)-3-phosphoshikimate <=> Chorismate. Reaction R01714. No gene is listed for this step.

C5 isoprenoid biosynthesis, mevalonate pathway (module M00095, partly present)
Step 1: Acetyl-CoA <=> Acetoacetyl-CoA. 2 Acetyl-CoA <=> CoA + Acetoacetyl-CoA (R00238, EC 2.3.1.9). Catalysed by acetyl-CoA C-acetyltransferase: STAB901_00870, STAB901_02430.
Step 2: Acetoacetyl-CoA + Acetyl-CoA <=> (S)-3-Hydroxy-3-methylglutaryl-CoA. (S)-3-Hydroxy-3-methylglutaryl-CoA + CoA <=> Acetyl-CoA + H2O + Acetoacetyl-CoA (R01978, EC 2.3.3.10). Catalysed by hydroxymethylglutaryl-CoA synthase: STAB901_03700.
Step 3: (S)-3-Hydroxy-3-methylglutaryl-CoA <=> (R)-Mevalonate. Reaction R02082. No gene is listed for this step.
Step 4: (R)-Mevalonate <=> (R)-5-Phosphomevalonate. Reaction R02245. No gene is listed for this step.
Step 5: (R)-5-Phosphomevalonate <=> (R)-5-Diphosphomevalonate. ATP + (R)-5-Phosphomevalonate <=> ADP + (R)-5-Diphosphomevalonate (R03245, EC 2.7.4.2). Catalysed by phosphomevalonate kinase: STAB901_03685.
Step 6: (R)-5-Diphosphomevalonate <=> Isopentenyl diphosphate. Reaction R01121. No gene is listed for this step.
Step 7: Isopentenyl diphosphate <=> Dimethylallyl diphosphate (R01123, EC 5.3.3.2). Catalysed by isopentenyl-diphosphate Delta-isomerase: STAB901_03690.

dTDP-L-Rha biosynthesis, Glc-1P => dTDP-L-Rha (module M00793, partly present)
Step 1: D-Glucose 1-phosphate <=> dTDP-glucose. Reaction R02328. No gene is listed for this step.
Step 2: dTDP-glucose <=> dTDP-4-oxo-6-deoxy-D-glucose. dTDP-glucose <=> dTDP-4-oxo-6-deoxy-D-glucose + H2O (R06513, EC 4.2.1.46). Catalysed by dTDP-glucose 4,6-dehydratase: STAB901_03955.
Step 3: dTDP-4-oxo-6-deoxy-D-glucose <=> dTDP-4-dehydro-beta-L-rhamnose (R06514, EC 5.1.3.13). Catalysed by dTDP-4-dehydrorhamnose 3,5-epimerase: STAB901_03950.
Step 4: dTDP-4-dehydro-beta-L-rhamnose <=> dTDP-L-rhamnose. dTDP-L-rhamnose + NADP+ <=> dTDP-4-dehydro-beta-L-rhamnose + NADPH + H+ (R02777, EC 1.1.1.133). Catalysed by dTDP-4-dehydrorhamnose reductase: STAB901_03280.

Further reactions
  3-Methyl-2-oxobutanoic acid <=> L-Valine. L-Valine + 2-Oxoglutarate <=> 3-Methyl-2-oxobutanoic acid + L-Glutamate (R01214, EC 2.6.1.42). Catalysed by branched-chain amino acid aminotransferase: STAB901_03830.
  (S)-3-Methyl-2-oxopentanoic acid <=> L-Isoleucine. L-Isoleucine + 2-Oxoglutarate <=> (S)-3-Methyl-2-oxopentanoic acid + L-Glutamate (R02199, EC 2.6.1.42). Catalysed by branched-chain amino acid aminotransferase: STAB901_03830.
  Glycine <=> L-Serine. 5,10-Methylenetetrahydrofolate + Glycine + H2O <=> Tetrahydrofolate + L-Serine (R00945, EC 2.1.2.1). Catalysed by glycine hydroxymethyltransferase: glyA (STAB901_04965).
  Glycine <=> Ammonia. Glycine + Tetrahydrofolate + NAD+ <=> 5,10-Methylenetetrahydrofolate + Ammonia + CO2 + NADH + H+ (R01221, EC 1.4.1.27). Catalysed by dihydrolipoyl dehydrogenase: STAB901_04355.
  5-Amino-6-(5'-phospho-D-ribitylamino)uracil <=> 5-Amino-6-(1-D-ribitylamino)uracil. 5-Amino-6-(5'-phospho-D-ribitylamino)uracil + H2O <=> 5-Amino-6-(1-D-ribitylamino)uracil + Orthophosphate (R07280, EC 3.1.3.104). Catalysed by 5-amino-6-(5-phospho-D-ribitylamino)uracil phosphatase: STAB901_07165.
  Riboflavin <=> FMN. ATP + Riboflavin <=> ADP + FMN (R00549, EC 2.7.1.26). Catalysed by riboflavin kinase / FMN adenylyltransferase: STAB901_05390.
  FMN <=> FAD. ATP + FMN <=> Diphosphate + FAD (R00161, EC 2.7.7.2). Catalysed by riboflavin kinase / FMN adenylyltransferase: STAB901_05390.
  D-Fructose 6-phosphate <=> D-Mannose 6-phosphate. D-Mannose 6-phosphate <=> D-Fructose 6-phosphate (R00772, EC 5.3.1.8). Catalysed by mannose-6-phosphate isomerase: STAB901_07450.
  Anthraniloyl-CoA <=> 2-Methylquinolin-4-ol. Anthraniloyl-CoA + 2 Malonyl-CoA <=> 2-Methylquinolin-4-ol + 3 CO2 + 3 CoA (R12049, EC 2.3.1.-). Catalysed by acyl carrier protein: STAB901_00265, STAB901_07240.
  L-Methionine <=> S-Adenosyl-L-methionine. Orthophosphate + Diphosphate + S-Adenosyl-L-methionine <=> ATP + L-Methionine + H2O (R00177, EC 2.5.1.6). Catalysed by S-adenosylmethionine synthetase: STAB901_02505, STAB901_05805.
  L-Glutamine <=> Carbamoyl phosphate. 2 ATP + L-Glutamine + HCO3- + H2O <=> 2 ADP + Orthophosphate + L-Glutamate + Carbamoyl phosphate (R00575, EC 6.3.5.5). Catalysed by carbamoyl-phosphate synthase small subunit: STAB901_03480.
  Carbamoyl phosphate <=> L-Citrulline. Carbamoyl phosphate + L-Ornithine <=> Orthophosphate + L-Citrulline (R01398, EC 2.1.3.3). Catalysed by ornithine carbamoyltransferase: STAB901_06345.
  Chorismate <=> Anthranilate. Chorismate + Ammonia <=> Anthranilate + Pyruvate + H2O (R00985, EC 4.1.3.27). Catalysed by anthranilate synthase component II: STAB901_08265.
  Chorismate <=> Anthranilate. Chorismate + L-Glutamine <=> Anthranilate + Pyruvate + L-Glutamate (R00986, EC 4.1.3.27). Catalysed by anthranilate synthase component II: STAB901_08265.
  2-Dehydropantoate <=> (R)-Pantoate. (R)-Pantoate + NADP+ <=> 2-Dehydropantoate + NADPH + H+ (R02472, EC 1.1.1.169). Catalysed by 2-dehydropantoate 2-reductase: STAB901_03560.
  Chorismate <=> Prephenate (R01715, EC 5.4.99.5). Catalysed by chorismate mutase: STAB901_03010.
  trans,trans-Farnesyl diphosphate <=> di-trans,poly-cis-Undecaprenyl diphosphate. trans,trans-Farnesyl diphosphate + 8 Isopentenyl diphosphate <=> di-trans,poly-cis-Undecaprenyl diphosphate + 8 Diphosphate (R06447, EC 2.5.1.31). Catalysed by undecaprenyl diphosphate synthase: STAB901_08160.
  Acyl-carrier protein + Malonyl-CoA <=> Malonyl-[acyl-carrier protein]. Malonyl-CoA + Acyl-carrier protein <=> CoA + Malonyl-[acyl-carrier protein] (R01626, EC 2.3.1.39). Catalysed by [acyl-carrier-protein] S-malonyltransferase: STAB901_07230.
  Acetyl-CoA <=> Malonyl-CoA. ATP + Acetyl-CoA + HCO3- <=> ADP + Orthophosphate + Malonyl-CoA (R00742, EC 6.4.1.2). Catalysed by acetyl-CoA carboxylase, biotin carboxylase subunit: STAB901_07205; acetyl-CoA carboxylase carboxyl transferase subunit alpha: STAB901_07195; acetyl-CoA carboxylase carboxyl transferase subunit beta: STAB901_07200; acetyl-CoA carboxylase biotin carboxyl carrier protein: STAB901_07215.
  Malonyl-CoA <=> Dodecanoyl-[acyl-carrier protein]. Malonyl-CoA + Acetyl-CoA <=> Dodecanoyl-[acyl-carrier protein] (R11671). Catalysed by 3-oxoacyl-[acyl-carrier protein] reductase: STAB901_07225; [acyl-carrier-protein] S-malonyltransferase: STAB901_07230.
  Pyruvate <=> Phosphoenolpyruvate. ATP + Pyruvate <=> ADP + Phosphoenolpyruvate (R00200, EC 2.7.1.40). Catalysed by pyruvate kinase: STAB901_05520.
  Pyruvate <=> Acetyl-CoA. Pyruvate + CoA + NAD+ <=> Acetyl-CoA + CO2 + NADH + H+ (R00209, EC 1.2.1.104). Catalysed by pyruvate dehydrogenase E1 component subunit alpha: STAB901_04335; pyruvate dehydrogenase E1 component subunit beta: STAB901_04340; dihydrolipoyl dehydrogenase: STAB901_04355.
  Dimethylallyl diphosphate <=> tRNA containing 6-isopentenyladenosine. Dimethylallyl diphosphate + tRNA adenine <=> Diphosphate + tRNA containing 6-isopentenyladenosine (R01122, EC 2.5.1.75). Catalysed by tRNA dimethylallyltransferase: STAB901_03885.
  L-Valine <=> 3-Methyl-2-oxobutanoic acid. L-Valine + Pyruvate <=> 3-Methyl-2-oxobutanoic acid + L-Alanine (R01215, EC 2.6.1.66). Catalysed by alanine-synthesizing transaminase: STAB901_07335.
  2-Oxoglutarate <=> Succinyl-CoA. 2-Oxoglutarate + CoA + NAD+ <=> Succinyl-CoA + CO2 + NADH + H+ (R08549, EC 1.2.1.105). Catalysed by dihydrolipoyl dehydrogenase: STAB901_04355.
  L-Glutamate <=> L-Glutamyl 5-phosphate. ATP + L-Glutamate <=> ADP + L-Glutamyl 5-phosphate (R00239, EC 2.7.2.11). Catalysed by glutamate 5-kinase: STAB901_06895.
  3-Phospho-D-glycerate <=> 3-Phospho-D-glyceroyl phosphate. ATP + 3-Phospho-D-glycerate <=> ADP + 3-Phospho-D-glyceroyl phosphate (R01512, EC 2.7.2.3). Catalysed by phosphoglycerate kinase: STAB901_07760.
  L-Serine <=> Pyruvate. L-Serine <=> Pyruvate + Ammonia (R00220, EC 4.3.1.17). Catalysed by L-serine dehydratase: STAB901_08970, STAB901_08975.
  2-Oxo-5-methylthiopentanoic acid <=> Homomethionine. 2-Oxo-5-methylthiopentanoic acid + L-Amino acid <=> Homomethionine + 2-Oxo acid (R08622, EC 2.6.1.-). Catalysed by branched-chain amino acid aminotransferase: STAB901_03830.
  D-Glycerate <=> 2-Phospho-D-glycerate. D-Glycerate + ATP <=> 2-Phospho-D-glycerate + ADP (R08572, EC 2.7.1.165). Catalysed by glycerate 2-kinase: STAB901_07885.
  2-Phospho-D-glycerate <=> Phosphoenolpyruvate. 2-Phospho-D-glycerate <=> Phosphoenolpyruvate + H2O (R00658, EC 4.2.1.11). Catalysed by enolase 1/2/3: STAB901_03055.
  2-Phospho-D-glycerate <=> 3-Phospho-D-glycerate (R01518, EC 5.4.2.11). Catalysed by 2,3-bisphosphoglycerate-dependent phosphoglycerate mutase: STAB901_06090.
  Ammonia <=> Carbamoyl phosphate. ATP + Ammonia + HCO3- <=> ADP + Carbamoyl phosphate + H2O (R00150, EC 2.7.2.2). Catalysed by carbamate kinase: STAB901_06330.
  Ammonia <=> L-Glutamine. L-Glutamine + H2O <=> L-Glutamate + Ammonia (R00256, EC 6.3.5.5). Catalysed by carbamoyl-phosphate synthase small subunit: STAB901_03480.
  L-Proline <=> (S)-1-Pyrroline-5-carboxylate. L-Proline + NAD+ <=> (S)-1-Pyrroline-5-carboxylate + NADH + H+ (R01248, EC 1.5.1.2). Catalysed by pyrroline-5-carboxylate reductase: STAB901_00735.
  L-Proline <=> (S)-1-Pyrroline-5-carboxylate. L-Proline + NADP+ <=> (S)-1-Pyrroline-5-carboxylate + NADPH + H+ (R01251, EC 1.5.1.2). Catalysed by pyrroline-5-carboxylate reductase: STAB901_00735.
  Links Glycerol and Glycerone. Glycerol + NAD+ <=> Glycerone + NADH + H+ (R01034, EC 1.1.1.6). Catalysed by glycerol dehydrogenase: gldA (STAB901_08480).
  Phosphatidate <=> 1-Acyl-sn-glycerol 3-phosphate. Phosphatidate + CoA <=> 1-Acyl-sn-glycerol 3-phosphate + Acyl-CoA (R02241, EC 2.3.1.51). Catalysed by 1-acyl-sn-glycerol-3-phosphate acyltransferase: STAB901_06015.
  1,2-Diacyl-sn-glycerol <=> Phosphatidate. ATP + 1,2-Diacyl-sn-glycerol <=> ADP + Phosphatidate (R02240, EC 2.7.1.107). Catalysed by diacylglycerol kinase (ATP): STAB901_03145.
  L-Glutamate 5-semialdehyde <=> L-Glutamyl 5-phosphate. L-Glutamate 5-semialdehyde + Orthophosphate + NADP+ <=> L-Glutamyl 5-phosphate + NADPH + H+ (R03313, EC 1.2.1.41). Catalysed by glutamate-5-semialdehyde dehydrogenase: proA (STAB901_06890).
  sn-Glycerol 3-phosphate <=> Glycerone phosphate. sn-Glycerol 3-phosphate + NAD+ <=> Glycerone phosphate + NADH + H+ (R00842, EC 1.1.1.94). Catalysed by glycerol-3-phosphate dehydrogenase (NAD(P)+): STAB901_01215.
  sn-Glycerol 3-phosphate <=> Glycerone phosphate. sn-Glycerol 3-phosphate + NADP+ <=> Glycerone phosphate + NADPH + H+ (R00844, EC 1.1.1.94). Catalysed by glycerol-3-phosphate dehydrogenase (NAD(P)+): STAB901_01215.
  sn-Glycerol 3-phosphate <=> Glycerone phosphate. sn-Glycerol 3-phosphate + Oxygen <=> Glycerone phosphate + Hydrogen peroxide (R00846, EC 1.1.3.21). Catalysed by alpha-glycerophosphate oxidase: STAB901_06940.
  sn-Glycerol 3-phosphate <=> 1-Acyl-sn-glycerol 3-phosphate. Acyl phosphate + sn-Glycerol 3-phosphate <=> 1-Acyl-sn-glycerol 3-phosphate + Orthophosphate (R12241, EC 2.3.1.275). Catalysed by acyl phosphate:glycerol-3-phosphate acyltransferase: STAB901_03815.
  D-Ribulose 5-phosphate <=> D-Xylulose 5-phosphate (R01529, EC 5.1.3.1). Catalysed by ribulose-phosphate 3-epimerase: STAB901_01360.
  D-Fructose 6-phosphate <=> D-Fructose 1,6-bisphosphate. ATP + D-Fructose 6-phosphate <=> ADP + D-Fructose 1,6-bisphosphate (R00756, EC 2.7.1.11). Catalysed by 6-phosphofructokinase 1: STAB901_05525.
  D-Fructose 1,6-bisphosphate <=> Glycerone phosphate + D-Glyceraldehyde 3-phosphate (R01068, EC 4.1.2.13). Catalysed by fructose-bisphosphate aldolase, class II: STAB901_07790.
  D-Glyceraldehyde 3-phosphate <=> Glycerone phosphate (R01015, EC 5.3.1.1). Catalysed by triosephosphate isomerase (TIM): STAB901_02815.
  D-Glyceraldehyde 3-phosphate <=> 3-Phospho-D-glyceroyl phosphate. D-Glyceraldehyde 3-phosphate + Orthophosphate + NAD+ <=> 3-Phospho-D-glyceroyl phosphate + NADH + H+ (R01061, EC 1.2.1.12). Catalysed by glyceraldehyde 3-phosphate dehydrogenase (phosphorylating): STAB901_01405.
  D-Glyceraldehyde 3-phosphate + D-Fructose 6-phosphate <=> D-Erythrose 4-phosphate + D-Xylulose 5-phosphate. D-Fructose 6-phosphate + D-Glyceraldehyde 3-phosphate <=> D-Erythrose 4-phosphate + D-Xylulose 5-phosphate (R01067, EC 2.2.1.1). Catalysed by transketolase: STAB901_06915.
  D-Glyceraldehyde 3-phosphate + Sedoheptulose 7-phosphate <=> D-Xylulose 5-phosphate + D-Ribose 5-phosphate. Sedoheptulose 7-phosphate + D-Glyceraldehyde 3-phosphate <=> D-Ribose 5-phosphate + D-Xylulose 5-phosphate (R01641, EC 2.2.1.1). Catalysed by transketolase: STAB901_06915.
  D-Ribose 5-phosphate <=> 5-Phospho-alpha-D-ribose 1-diphosphate. ATP + D-Ribose 5-phosphate <=> AMP + 5-Phospho-alpha-D-ribose 1-diphosphate (R01049, EC 2.7.6.1). Catalysed by ribose-phosphate pyrophosphokinase: STAB901_00250, STAB901_04870.
  D-Ribose 5-phosphate <=> D-Ribulose 5-phosphate (R01056, EC 5.3.1.6). Catalysed by ribose 5-phosphate isomerase A: STAB901_03740.
  D-Glyceraldehyde 3-phosphate + Sedoheptulose 7-phosphate <=> D-Erythrose 4-phosphate + D-Fructose 6-phosphate. Sedoheptulose 7-phosphate + D-Glyceraldehyde 3-phosphate <=> D-Erythrose 4-phosphate + D-Fructose 6-phosphate (R08575, EC 2.2.1.2). Catalysed by transaldolase: STAB901_06920, STAB901_08090.
  2-Oxoadipate <=> Glutaryl-CoA. 2-Oxoadipate + CoA + NAD+ <=> Glutaryl-CoA + CO2 + NADH + H+ (R01933, EC 1.2.1.-). Catalysed by dihydrolipoyl dehydrogenase: STAB901_04355.
  L-Arginine <=> L-Citrulline. L-Arginine + H2O <=> L-Citrulline + Ammonia (R00552, EC 3.5.3.6). Catalysed by arginine deiminase: STAB901_06355.
  D-Glucose 1-phosphate <=> alpha-D-Glucose 6-phosphate (R00959, EC 5.4.2.2). Catalysed by phosphoglucomutase: STAB901_05280.
  alpha-D-Glucose 6-phosphate <=> beta-D-Glucose 6-phosphate (R02739, EC 5.3.1.9). Catalysed by glucose-6-phosphate isomerase: pgi (STAB901_01185).
  alpha-D-Glucose 6-phosphate <=> beta-D-Fructose 6-phosphate (R02740, EC 5.3.1.9). Catalysed by glucose-6-phosphate isomerase: pgi.
  alpha-D-Glucose 6-phosphate <=> D-Fructose 6-phosphate (R13199, EC 5.3.1.9). Catalysed by glucose-6-phosphate isomerase: pgi.
  D-Glucose 1-phosphate <=> D-Glucose 6-phosphate (R08639, EC 5.4.2.2). Catalysed by phosphoglucomutase: STAB901_05280.
  D-Glucose 6-phosphate <=> D-Glucose. ATP + D-Glucose <=> ADP + D-Glucose 6-phosphate (R00299, EC 2.7.1.2). Catalysed by glucokinase: STAB901_06275.
  D-Glucose 6-phosphate <=> D-Fructose 6-phosphate (R00771, EC 5.3.1.9). Catalysed by glucose-6-phosphate isomerase: pgi.
  1D-myo-Inositol 3-phosphate <=> myo-Inositol. 1D-myo-Inositol 3-phosphate + H2O <=> myo-Inositol + Orthophosphate (R01187, EC 3.1.3.25). Catalysed by myo-inositol-1(or 4)-monophosphatase: STAB901_05380.
  Starch <=> D-Glucose 1-phosphate. Starch + Orthophosphate <=> Amylose + D-Glucose 1-phosphate (R02111, EC 2.4.1.1). Catalysed by glycogen phosphorylase: STAB901_05560; 4-alpha-glucanotransferase: STAB901_05565.
  Aminofructose 6-phosphate <=> Iminoerythrose 4-phosphate. Aminofructose 6-phosphate + D-Ribose 5-phosphate <=> Iminoerythrose 4-phosphate + Sedoheptulose 7-phosphate (R06590, EC 2.2.1.1). Catalysed by transketolase: STAB901_06915.
  AMP <=> ADP. ATP + AMP <=> 2 ADP (R00127, EC 2.7.4.3). Catalysed by adenylate kinase: STAB901_00505.
  IMP <=> 1-(5'-Phosphoribosyl)-5-formamido-4-imidazolecarboxamide. IMP + H2O <=> 1-(5'-Phosphoribosyl)-5-formamido-4-imidazolecarboxamide (R01127, EC 3.5.4.10). Catalysed by phosphoribosylaminoimidazolecarboxamide formyltransferase / IMP cyclohydrolase: STAB901_00295.
  IMP <=> Xanthosine 5'-phosphate. IMP + NAD+ + H2O <=> Xanthosine 5'-phosphate + NADH + H+ (R01130, EC 1.1.1.205). Catalysed by IMP dehydrogenase: STAB901_09050.
  Xanthosine 5'-phosphate <=> Xanthine. Xanthosine 5'-phosphate + Diphosphate <=> Xanthine + 5-Phospho-alpha-D-ribose 1-diphosphate (R02142, EC 2.4.2.22, 2.4.2.8). Catalysed by hypoxanthine phosphoribosyltransferase: STAB901_00055; xanthine phosphoribosyltransferase: STAB901_04925.
  Xanthosine <=> Xanthine. Xanthosine + Orthophosphate <=> Xanthine + alpha-D-Ribose 1-phosphate (R02297, EC 2.4.2.1). Catalysed by purine-nucleoside phosphorylase: STAB901_03755; purine-nucleoside phosphorylase: STAB901_03760.
  L-Asparagine <=> L-Aspartate. ATP + L-Aspartate + Ammonia <=> AMP + Diphosphate + L-Asparagine (R00483, EC 6.3.1.1). Catalysed by aspartate--ammonia ligase: STAB901_06325.
  (S)-Lactate <=> Pyruvate. (S)-Lactate + NAD+ <=> Pyruvate + NADH + H+ (R00703, EC 1.1.1.27). Catalysed by L-lactate dehydrogenase: STAB901_04995.
  Ethanol <=> Acetaldehyde. Ethanol + NAD+ <=> Acetaldehyde + NADH + H+ (R00754, EC 1.1.1.1). Catalysed by acetaldehyde dehydrogenase / alcohol dehydrogenase: STAB901_00380; alcohol dehydrogenase, propanol-preferring: STAB901_00385.
  5-Phosphoribosylamine <=> 5-Phospho-alpha-D-ribose 1-diphosphate. 5-Phosphoribosylamine + Diphosphate + L-Glutamate <=> L-Glutamine + 5-Phospho-alpha-D-ribose 1-diphosphate + H2O (R01072, EC 2.4.2.14). Catalysed by amidophosphoribosyltransferase: STAB901_00280.
  L-Leucine <=> 4-Methyl-2-oxopentanoate. L-Leucine + 2-Oxoglutarate <=> 4-Methyl-2-oxopentanoate + L-Glutamate (R01090, EC 2.6.1.42). Catalysed by branched-chain amino acid aminotransferase: STAB901_03830.
  beta-D-Glucose <=> beta-D-Glucose 6-phosphate. ATP + beta-D-Glucose <=> ADP + beta-D-Glucose 6-phosphate (R01600, EC 2.7.1.2). Catalysed by glucokinase: STAB901_06275.
  Apo-[acyl-carrier protein] <=> Acyl-carrier protein. CoA + Apo-[acyl-carrier protein] <=> Adenosine 3',5'-bisphosphate + Acyl-carrier protein (R01625, EC 2.7.8.7). Catalysed by holo-[acyl-carrier protein] synthase: STAB901_07440.
  alpha-D-Glucose <=> alpha-D-Glucose 6-phosphate. ATP + alpha-D-Glucose <=> ADP + alpha-D-Glucose 6-phosphate (R01786, EC 2.7.1.2). Catalysed by glucokinase: STAB901_06275.
  5-Phosphoribosylamine <=> 5'-Phosphoribosylglycinamide. ATP + 5-Phosphoribosylamine + Glycine <=> ADP + Orthophosphate + 5'-Phosphoribosylglycinamide (R04144, EC 6.3.4.13). Catalysed by phosphoribosylamine---glycine ligase: STAB901_00310.
  5'-Phosphoribosylglycinamide <=> 5'-Phosphoribosyl-N-formylglycinamide. 10-Formyltetrahydrofolate + 5'-Phosphoribosylglycinamide <=> Tetrahydrofolate + 5'-Phosphoribosyl-N-formylglycinamide (R04325, EC 2.1.2.2). Catalysed by phosphoribosylglycinamide formyltransferase 1: STAB901_00290.
  5'-Phosphoribosyl-N-formylglycinamide <=> 2-(Formamido)-N1-(5'-phosphoribosyl)acetamidine. ATP + 5'-Phosphoribosyl-N-formylglycinamide + L-Glutamine + H2O <=> ADP + Orthophosphate + 2-(Formamido)-N1-(5'-phosphoribosyl)acetamidine + L-Glutamate (R04463, EC 6.3.5.3). Catalysed by phosphoribosylformylglycinamidine synthase: STAB901_00275.
  Aminoimidazole ribotide <=> 5-Carboxyamino-1-(5-phospho-D-ribosyl)imidazole. ATP + Aminoimidazole ribotide + HCO3- <=> ADP + Orthophosphate + 5-Carboxyamino-1-(5-phospho-D-ribosyl)imidazole (R07404, EC 6.3.4.18). Catalysed by 5-(carboxyamino)imidazole ribonucleotide synthase: STAB901_00320.
  5-Carboxyamino-1-(5-phospho-D-ribosyl)imidazole <=> 1-(5-Phospho-D-ribosyl)-5-amino-4-imidazolecarboxylate (R07405, EC 5.4.99.18). Catalysed by 5-(carboxyamino)imidazole ribonucleotide mutase: STAB901_00315.
  1-(5-Phospho-D-ribosyl)-5-amino-4-imidazolecarboxylate <=> 1-(5'-Phosphoribosyl)-5-amino-4-(N-succinocarboxamide)-imidazole. ATP + 1-(5-Phospho-D-ribosyl)-5-amino-4-imidazolecarboxylate + L-Aspartate <=> ADP + Orthophosphate + 1-(5'-Phosphoribosyl)-5-amino-4-(N-succinocarboxamide)-imidazole (R04591, EC 6.3.2.6). Catalysed by phosphoribosylaminoimidazole-succinocarboxamide synthase: STAB901_00270.
  1-(5'-Phosphoribosyl)-5-amino-4-(N-succinocarboxamide)-imidazole <=> 1-(5'-Phosphoribosyl)-5-amino-4-imidazolecarboxamide. 1-(5'-Phosphoribosyl)-5-amino-4-(N-succinocarboxamide)-imidazole <=> Fumarate + 1-(5'-Phosphoribosyl)-5-amino-4-imidazolecarboxamide (R04559, EC 4.3.2.2). Catalysed by adenylosuccinate lyase: STAB901_00340.
  1-(5'-Phosphoribosyl)-5-amino-4-imidazolecarboxamide <=> 1-(5'-Phosphoribosyl)-5-formamido-4-imidazolecarboxamide. 10-Formyltetrahydrofolate + 1-(5'-Phosphoribosyl)-5-amino-4-imidazolecarboxamide <=> Tetrahydrofolate + 1-(5'-Phosphoribosyl)-5-formamido-4-imidazolecarboxamide (R04560, EC 2.1.2.3). Catalysed by phosphoribosylaminoimidazolecarboxamide formyltransferase / IMP cyclohydrolase: STAB901_00295.
  Links Sinigrin and Sinigrin-6-phosphate. Sinigrin + Protein N(pi)-phospho-L-histidine <=> Sinigrin-6-phosphate + Protein histidine (R13791, EC 2.7.1.-). Catalysed by beta-glucoside PTS system EIICBA component: STAB901_02660.
  UDP-glucose <=> D-Glucose 1-phosphate. UTP + D-Glucose 1-phosphate <=> Diphosphate + UDP-glucose (R00289, EC 2.7.7.9). Catalysed by UTP--glucose-1-phosphate uridylyltransferase: STAB901_01210, STAB901_09030.
  D-Fructose <=> D-Fructose 6-phosphate. ATP + D-Fructose <=> ADP + D-Fructose 6-phosphate (R00760, EC 2.7.1.4). Catalysed by fructokinase: STAB901_07455.
  Sucrose <=> D-Fructose. Sucrose + H2O <=> D-Fructose + D-Glucose (R00801, EC 3.2.1.26). Catalysed by beta-fructofuranosidase: STAB901_07470.
  Enzyme N6-(dihydrolipoyl)lysine + NAD+ <=> Enzyme N6-(lipoyl)lysine + NADH + H+ (R07618, EC 1.8.1.4). Catalysed by dihydrolipoyl dehydrogenase: STAB901_04355.
  Sinigrin-6-phosphate + H2O <=> Allyl isothiocyanate + Sulfate + D-Glucose 6-phosphate (R13792, EC 3.2.1.86). Catalysed by 6-phospho-beta-glucosidase: STAB901_02665, STAB901_05690, STAB901_06550.

Other genes on the map
  STAB901_00260: phosphate acyltransferase [K03621; EC 2.3.1.274]

Modules complete in this genome
  Cysteine biosynthesis, serine => cysteine (M00021)
  C10-C20 isoprenoid biosynthesis, bacteria (M00364)
